One subsystem of EMBL GEMs Helicobacter canis NCTC 12740, a genome-scale metabolic model of Helicobacter canis NCTC 12740: 4 reactions and 9 genes.
The model file names no subsystems; reactions are grouped by the subsystem or pathway that their identifiers have in BiGG, VMH, KEGG or MetaCyc, so a group may be only a fragment of its pathway.

1. FRDO, EC 1.18.1.2
   NADP+ + Reduced ferredoxin <=> H+ + NADPH + Oxidized ferredoxin  (cytosol)

2. BC10 new
   2 H+ [cytosol] + 2 Ferricytochrome c-553 [cytosol] + Menaquinol 6 [cytosol] => 4 H+ [extracellular space] + Menaquinone 6 [cytosol] + 2 Ferrocytochrome c-553 [cytosol]
   Genes: WP_023930807.1 and WP_023930808.1 and WP_023930830.1 and WP_084331003.1

3. HYDA1
   2 H+ [cytosol] + H2 [extracellular space] + Menaquinone 6 [cytosol] => 2 H+ [extracellular space] + Menaquinol 6 [cytosol]
   Genes: WP_023929962.1 and WP_023929963.1 and WP_034577764.1 and WP_034578294.1

4. LDH D1
   D-Lactate + Menaquinone 6 => Pyruvate + Menaquinol 6  (cytosol)
   Genes: WP_023929233.1

Genes: WP_023930807.1, WP_023930808.1, WP_023930830.1, WP_084331003.1, WP_023929962.1, WP_023929963.1, WP_034577764.1, WP_034578294.1, WP_023929233.1

Subsystem: Respiratory chain